phospholipid remodeling (phosphatidylcholine, yeast) in Ectocarpus
Subsystem of fwgem Ectocarpus sp6 SP, a genome-scale metabolic model of Ectocarpus. It holds 3 reactions and 20 genes.

- a phosphatidylcholine + a 1,2-diacyl-sn-glycerol => a triacyl-sn-glycerol + a 2-lysophosphatidylcholine in the cytosol. RXN-1641, encoded by (Ecto_sp6_S_contig4_11559_1 and Ecto_sp6_S_contig4_11558_1) or (Ecto_sp6_S_contig4_11560_1) or (Ecto_sp6_S_contig28_8409_1) or (Ecto_sp6_S_contig4_11559_1 and Ecto_sp6_S_contig4_11558_1 and Ecto_sp6_S_contig4_11560_1) or (Ecto_sp6_S_contig4_11559_1) or (Ecto_sp6_S_contig4_11558_1).
- 1,2-dipalmitoyl-sn-glycero-3-phosphocholine + H2O => 1-palmitoyl-sn-glycero-3-phosphocholine + palmitate + H+ in the cytosol. phospholipase A2, encoded by (Ecto_sp6_S_contig2_5960_1) or (Ecto_sp6_S_contig97_18735_1) or (Ecto_sp6_S_contig40_11745_1) or (Ecto_sp6_S_contig269_8093_1 and Ecto_sp6_S_contig25_7614_1) or (Ecto_sp6_S_contig29_8619_1) or (Ecto_sp6_S_contig100_694_1) or (Ecto_sp6_S_contig7_15897_1) or (Ecto_sp6_S_contig12_2069_1) or (Ecto_sp6_S_contig29_8619_1 and Ecto_sp6_S_contig29_8618_1).
- palmitoyl-CoA + 1-palmitoyl-sn-glycero-3-phosphocholine <=> 1,2-dipalmitoyl-sn-glycero-3-phosphocholine + CoA in the cytosol. RXN-15066, encoded by (Ecto_sp6_S_contig3_8758_1) or (Ecto_sp6_S_contig156_4294_1) or (Ecto_sp6_S_contig33_10020_1) or (Ecto_sp6_S_contig1_100_1) or (Ecto_sp6_S_contig8_17036_1) or (Ecto_sp6_S_contig11_1415_1).